AGORA2 Clostridium perfringens NCTC 8239: Methionine and cysteine metabolism
Organism: Clostridium perfringens NCTC 8239
22 reactions and 23 genes.

1. 3-Mercaptolactate:NAD+ Oxidoreductase, EC 1.1.1.27
   3-Mercaptolactate + NAD+ <-> H+ + 3-mercaptopyruvate + NADH  (cytosol)
   Genes: AC7_RS13620 or I6G60_RS00970

2. 3-Mercaptopyruvate:Cyanide Sulfurtransferase, EC 2.8.1.2
   3-mercaptopyruvate + Sulfite -> Pyruvate + thiosulfate(2-)  (cytosol)
   Genes: AC7_RS11365

3. 3-sulfolactate bisulfite-lyase
   3-Sulfolactate <-> H+ + Pyruvate + Sulfite  (cytosol)
   Genes: AC7_RS05195 or WP_003461057.1

4. cysteine synthase (Thiosulfate), EC 2.5.1.47
   O-Acetyl-L-serine + Reduced thioredoxin + thiosulfate(2-) <-> Acetate + L-cysteine + H+ + Sulfite + Oxidized thioredoxin  (cytosol)
   Genes: WP_003472042.1

5. Cysteine Desulfhydrase, EC 4.4.1.1
   L-cysteine + H2O -> Hydrogen sulfide + Ammonium + Pyruvate  (cytosol)
   Genes: AC7_RS09160 or WP_003462804.1

6. cysteine synthase, EC 2.5.1.47
   O-Acetyl-L-serine + Hydrogen sulfide -> Acetate + L-cysteine + H+  (cytosol)
   Genes: WP_003472042.1

7. L-methionine-S-oxide reductase, reversible, EC 1.8.4.13, 1.8.4.14
   L-Methionine Sulfoxide + Reduced thioredoxin <-> H2O + L-methionine + Oxidized thioredoxin  (cytosol)
   Genes: AC7_RS09540

8. Methionine Adenosyltransferase, EC 2.5.1.6
   ATP + H2O + L-methionine -> S-Adenosyl-L-methionine + phosphate + Diphosphate  (cytosol)
   Genes: AC7_RS01950

9. S-Adenosyl-L-methionine DNA cytosine-5--methyltransferase
   S-Adenosyl-L-methionine + DNA cytosine -> S-Adenosyl-L-homocysteine + DNA 5-methylcytosine + H+  (cytosol)
   Genes: AC7_RS09155

10. Adenosylhomocysteinase, EC 3.3.1.1
   S-Adenosyl-L-homocysteine + H2O <-> Adenosine + L-homocysteine  (cytosol)
   Genes: AC7_RS08800 or WP_003471243.1

11. Cystathionine Beta-Synthase, EC 4.2.1.22
   L-homocysteine + L-serine -> L-cystathionine + H2O  (cytosol)
   Genes: AC7_RS09165 or AC7_RS09165

12. Cystathionine G-Lyase, EC 4.4.1.1
   L-cystathionine + H2O -> 2-Oxobutanoate + L-cysteine + Ammonium  (cytosol)
   Genes: AC7_RS09160

13. cystathionine b-lyase, EC 4.4.1.8
   L-cystathionine + H2O -> L-homocysteine + Ammonium + Pyruvate  (cytosol)
   Genes: WP_003462804.1

14. homocysteine S-methyltransferase, EC 2.1.1.10
   S-Adenosyl-L-methionine + L-homocysteine -> S-Adenosyl-L-homocysteine + H+ + L-methionine  (cytosol)
   Genes: WP_004459453.1

15. S-adenosylhomocysteine nucleosidase reversible, EC 3.2.2.9
   S-Adenosyl-L-homocysteine + H2O <-> Adenine + S-Ribosyl-L-homocysteine  (cytosol)
   Genes: (AC7_RS11705 or AC7_RS10200) and (AC7_RS11705 or AC7_RS10200)

16. S-ribosylhomocysteine cleavage enzyme, EC 4.4.1.21
   S-Ribosyl-L-homocysteine -> 4,5-dihydroxy-2,3-pentanedione + L-homocysteine  (cytosol)
   Genes: AC7_RS09170

17. Homocysteine Methyltransferase, EC 2.1.1.10
   L-homocysteine + S-Methyl-L-methionine -> H+ + 2 L-methionine  (cytosol)
   Genes: WP_004459453.1

18. 5-MethyltetrahydrofolateL-homocysteine S-methyltransferase, EC 2.1.1.13
   5-Methyltetrahydrofolate + L-homocysteine <-> H+ + L-methionine + 5,6,7,8-Tetrahydrofolate  (cytosol)
   Genes: AC7_RS06910

19. S-adenosyl-L-methionine:S-adenosyl-L-methionine 3-amino-3-carboxypropyltransferase
   3 S-Adenosyl-L-methionine <-> 3 5-Methylthioadenosine + 4 H+ + Nicotianamine  (cytosol)
   Genes: WP_003472042.1

20. 3-Mercaptopyruvate Sulfurtransferase, EC 2.8.1.2
   hydrogen cyanide + 3-mercaptopyruvate -> H+ + Pyruvate + thiocyanate  (cytosol)
   Genes: AC7_RS11365

21. Sulfate reductase, EC 1.8.2.1
   2 Ferrocytochrome C + 2 H+ + sulfate -> 2 Ferricytochrome c + H2O + Sulfite  (cytosol)

22. L-Serine Ammonia-Lyase Ec:4.3.1.17
   L-serine -> Ammonium + Pyruvate  (cytosol)
   Genes: (AC7_RS02560 or AC7_RS12945) and (AC7_RS02565 or AC7_RS12940)